A KEGG organism pathway
Organism: Methanococcus maripaludis C6 (Prokaryotes > Archaea > Methanobacteriota > Methanococcus)
Genes are placed on KEGG's reference pathway by orthology. The organism may not use every step.

Genes
MmarC6_1251: preprotein translocase, SecY subunit [K03076]
MmarC6_1147: SecD/SecF/SecDF export membrane protein [K03072]
MmarC6_1146: SecD/SecF/SecDF export membrane protein [K03074]
MmarC6_1119: GTP-binding signal recognition particle SRP54 G-domain [K03106; EC 3.6.5.4]
ffs (MmarC6_R0040): SRP RNA; RNA component of signal recognition particle [K01983]
MmarC6_0204: signal recognition particle-docking protein FtsY [K03110]
MmarC6_1238: protein translocase SEC61 complex, gamma subunit [K07342]
MmarC6_1560: Ribonucleoprotein complex SRP, Srp19 component [K03105]
MmarC6_0787: arsenite-activated ATPase ArsA [K01551; EC 7.3.2.7, 7.3.-.-]
MmarC6_0523: microsomal signal peptidase 21 KD subunit [K13280; EC 3.4.21.89]

This pathway is Protein export - Methanococcus maripaludis C6.
KEGG pathway mmx03060
Class: Genetic Information Processing > Folding, sorting and degradation
